Nicotinate and nicotinamide metabolism in Escherichia coli O1:K1 / APEC
Subsystem of Path2Models BMID000000140264, a genome-scale metabolic model of Escherichia coli O1:K1 / APEC. It holds 19 reactions and 18 genes.
The model assigns no subsystems; reactions are grouped by the KEGG pathway of their KEGG reaction, so a group may be only a fragment of its pathway. Arrows are two-way because the pipeline did not curate directions.

1. L-aspartate:oxygen oxidoreductase, EC 1.4.3.16
   H(+) + hydrogen peroxide + Iminoaspartate <=> dioxygen + L-aspartate(1-)  (intracellular)
   Genes: APECO1_3957
   KEGG R00481

2. L-aspartate:NADP+ oxidoreductase (deaminating), EC 1.4.1.21
   H(+) + H(+) + Iminoaspartate + NADPH <=> L-aspartate(1-) + NADP(+)  (intracellular)
   Genes: APECO1_3957
   KEGG R07407

3. L-aspartate:NAD+ oxidoreductase (deaminating), EC 1.4.1.21
   H(+) + H(+) + NADH(2-) + Iminoaspartate <=> L-aspartate(1-) + NAD(+)  (intracellular)
   Genes: APECO1_3957
   KEGG R07410

4. deamido-NAD+:ammonia ligase (AMP-forming), EC 6.3.1.5, 6.3.5.1
   H(+) + diphosphate(3-) + AMP + NAD(+) <=> NH4(+) + ATP + deamido-NAD(2-)  (intracellular)
   Genes: APECO1_809
   KEGG R00189

5. Deamino-NAD+ nucleotidohydrolase, EC 3.6.1.22, 3.6.1.9
   H2O + deamido-NAD(2-) <=> 2 H(+) + AMP + nicotinate beta-D-ribonucleotide  (intracellular)
   Genes: APECO1_2479
   KEGG R03004

6. Nicotinate-nucleotide:pyrophosphate phosphoribosyltransferase (carboxylating), EC 2.4.2.19
   2 H(+) + 5-phosphoribosyl diphosphate + quinolinate(2-) <=> diphosphate(3-) + CO(2) + nicotinate beta-D-ribonucleotide  (intracellular)
   Genes: APECO1_1880
   KEGG R03348

7. Nicotinate D-ribonucleotide phosphohydrolase, EC 3.1.3.5
   nicotinate beta-D-ribonucleotide + H2O <=> beta-D-ribosylnicotinate + phosphate  (intracellular)
   Genes: APECO1_1535 or APECO1_20522 or APECO1_2526 or APECO1_3779 or APECO1_4273
   KEGG R03346

8. Nicotinate D-ribonucleoside:orthophosphate ribosyltransferase, EC 2.4.2.1
   H(+) + nicotinate + alpha-D-ribose 1-phosphate(2-) <=> beta-D-ribosylnicotinate + phosphate  (intracellular)
   Genes: APECO1_1997
   KEGG R02295

9. ATP:nicotinamide-nucleotide adenylyltransferase, EC 2.7.7.1, 2.7.7.18
   H(+) + nicotinate beta-D-ribonucleotide + ATP <=> diphosphate(3-) + deamido-NAD(2-)  (intracellular)
   Genes: APECO1_1416
   KEGG R03005

10. Deamido-NAD+:L-glutamine amido-ligase (AMP-forming), EC 6.3.1.5, 6.3.5.1
   H2O + ATP + deamido-NAD(2-) + L-glutamine zwitterion <=> H(+) + diphosphate(3-) + AMP + NAD(+) + L-glutamate  (intracellular)
   Genes: APECO1_809
   KEGG R00257

11. NAD+ phosphohydrolase, EC 3.6.1.22, 3.6.1.9, 6.5.1.2
   H2O + NAD(+) <=> 2 H(+) + AMP + beta-nicotinamide D-ribonucleotide  (intracellular)
   Genes: APECO1_2479
   KEGG R00103

12. ATP:nicotinamide-nucleotide adenylyltransferase, EC 2.7.7.1, 2.7.7.18
   H(+) + ATP + beta-nicotinamide D-ribonucleotide <=> diphosphate(3-) + NAD(+)  (intracellular)
   Genes: APECO1_1416
   KEGG R00137

13. ATP:NAD+ 2'-phosphotransferase, EC 2.7.1.23
   H(+) + NADP(+) + ADP <=> ATP + NAD(+)  (intracellular)
   Genes: APECO1_3919 or APECO1_2503 or APECO1_685 or APECO1_686
   KEGG R00104

14. NADPH:NAD+ oxidoreductase, EC 1.6.1.1, 1.6.1.2
   NADPH + NAD(+) <=> NADH(2-) + NADP(+)  (intracellular)
   Genes: APECO1_2503 or APECO1_685 or APECO1_686 or APECO1_3919
   KEGG R00112

15. Nicotinate D-ribonucleotide:diphosphate phosphoribosyltransferase, EC 2.4.2.11
   H(+) + nicotinate + 5-phosphoribosyl diphosphate <=> diphosphate(3-) + nicotinate beta-D-ribonucleotide  (intracellular)
   Genes: APECO1_43
   KEGG R01724

16. Nicotinamide ribonucleotide phosphohydrolase, EC 3.1.3.5
   H2O + beta-nicotinamide D-ribonucleotide <=> beta-nicotinamide D-riboside + phosphate  (intracellular)
   Genes: APECO1_1535 or APECO1_20522 or APECO1_2526 or APECO1_3779 or APECO1_4273
   KEGG R02323

17. N-Ribosylnicotinamide:orthophosphate ribosyltransferase, EC 2.4.2.1
   H(+) + nicotinamide + alpha-D-ribose 1-phosphate(2-) <=> beta-nicotinamide D-riboside + phosphate  (intracellular)
   Genes: APECO1_1997
   KEGG R02294

18. Nicotinamide amidohydrolase, EC 3.5.1.19
   H2O + nicotinamide <=> NH4(+) + nicotinate  (intracellular)
   Genes: APECO1_837
   KEGG R01268

19. glycerone phosphate:iminosuccinate alkyltransferase (cyclizing), EC 2.5.1.72
   Iminoaspartate + glycerone phosphate <=> 2 H2O + quinolinate(2-) + phosphate  (intracellular)
   Genes: APECO1_1338
   KEGG R04292

Genes: APECO1_2479, APECO1_3957, APECO1_1338, APECO1_1880, APECO1_1535, APECO1_20522, APECO1_2526, APECO1_3779, APECO1_4273, APECO1_1997, APECO1_1416, APECO1_809, APECO1_43, APECO1_837, APECO1_3919, APECO1_2503, APECO1_685, APECO1_686